SRR9206339.asm1 (Gibbons-Lab/2021_microbiome_course_data): Cysteine Metabolism
Organism: an organism or community that the file does not name
15 reactions and 15 genes.
The model file names no subsystems; reactions are grouped by the subsystem or pathway that their identifiers have in BiGG, VMH, KEGG or MetaCyc, so a group may be only a fragment of its pathway.

1. 3-sulfino-alanine transaminase (irreversible) (3SALATAi), EC 2.6.1.1
   3-Sulfino-L-alanine + 2-Oxoglutarate + H+ <-> 3-Sulfinopyruvate + L-Glutamate  (cytosol)
   Genes: k141_2_124 or k141_36_24
   MetaNetX MNXR94980

2. Adenylyl-sulfate kinase (ADSK), EC 2.7.1.25
   Adenosine 5'-phosphosulfate + ATP -> ADP + H+ + 3'-Phosphoadenylyl sulfate  (cytosol)
   Rhea 24152, 24153; KEGG R00509; MetaNetX MNXR95159

3. Phosphoadenylyl-sulfate reductase (thioredoxin) (PAPSR), EC 1.8.4.8
   3'-Phosphoadenylyl sulfate + Reduced thioredoxin -> 2 H+ + Adenosine 3',5'-bisphosphate + Sulfite + Oxidized thioredoxin  (cytosol)
   Genes: k141_33_2 or k141_57_217 or k141_74_78
   KEGG R02021; MetaNetX MNXR102376

4. 3',5'-bisphosphate nucleotidase (BPNT), EC 3.1.3.7, 3.1.3.97
   H2O + Adenosine 3',5'-bisphosphate -> AMP + Phosphate  (cytosol)
   Genes: k141_11_34
   Rhea 10040, 10041; KEGG R00188; MetaNetX MNXR96321

5. Sulfite reductase (NADPH2) (SULR), EC 1.8.1.2
   5 H+ + 3 Nicotinamide adenine dinucleotide phosphate - reduced + Sulfite -> 3 H2O + Hydrogen sulfide + 3 Nicotinamide adenine dinucleotide phosphate  (cytosol)
   Genes: k141_11_28
   Rhea 13801, 13802; KEGG R00858; MetaNetX MNXR104650

6. Cysteine synthase (CYSS), EC 2.5.1.47, 2.5.1.65
   O-Acetyl-L-serine + Hydrogen sulfide -> Acetate + L-Cysteine + H+  (cytosol)
   Genes: k141_2_90 or k141_57_127
   Rhea 14829, 14830; KEGG R00897; MetaNetX MNXR97007

7. Cysteine Desulfhydrase (CYSDS), EC 4.4.1.1, 4.4.1.28, 4.4.1.8
   L-Cysteine + H2O -> Hydrogen sulfide + Ammonium + Pyruvate  (cytosol)
   Genes: k141_36_24 or k141_55_5 or k141_57_127
   Rhea 24931, 24932; KEGG R00782; MetaNetX MNXR96994

8. Cysteine synthase (CYSS_2), EC 2.5.1.47, 2.5.1.65
   O-Acetyl-L-serine + Hydrogen sulfide -> Acetate + L-Cysteine + H+  (cytosol)
   Genes: k141_2_90
   Rhea 14829, 14830; KEGG R00897; MetaNetX MNXR97007

9. Cysteine transaminase (CYSTA), EC 2.6.1.1, 2.6.1.3
   2-Oxoglutarate + L-Cysteine -> L-Glutamate + Mercaptopyruvate  (cytosol)
   Genes: k141_2_124 or k141_36_24
   Rhea 17441, 17442; KEGG R00895, R00896; MetaNetX MNXR96990

10. Alanyl aminopeptidase (cys-gly) (AMPTASECG), EC 3.4.11.1, 3.4.11.2, 3.4.11.23, 3.4.13.-, 3.4.13.18
   Cys Gly + H2O -> L-Cysteine + Glycine  (cytosol)
   Genes: k141_33_8 or k141_44_109 or k141_45_44 or k141_62_151
   Rhea 28783, 28784; KEGG R00899; MetaNetX MNXR95828

11. ASPA2
   3-Sulfino-L-alanine + 2-Oxoglutarate + H+ -> 3-Sulfinopyruvate + L-Glutamate  (cytosol)

12. Serine O-acetyltransferase (SERAT), EC 2.3.1.30
   Acetyl-CoA + L-Serine <-> O-Acetyl-L-serine + Coenzyme A  (cytosol)
   Genes: k141_34_7
   Rhea 24560, 24561; KEGG R00586; MetaNetX MNXR104275

13. Cysteine synthase  Thiosulfate (AHSERL4), EC 2.5.1.47, 2.5.1.49, 4.2.99.8
   O-Acetyl-L-serine + Reduced thioredoxin + Thiosulfate -> Acetate + L-Cysteine + H+ + Sulfite + Oxidized thioredoxin  (cytosol)
   Genes: k141_2_90 or k141_57_127
   KEGG R04859; MetaNetX MNXR95636

14. O-acetyl-L-serine sulfhydrylase (SLCYSS), EC 2.5.1.47
   O-Acetyl-L-serine + Thiosulfate -> Acetate + S-Sulfo-L-cysteine  (cytosol)
   Genes: k141_2_90
   Rhea 30891, 30892; KEGG R03132; MetaNetX MNXR95415

15. S-sulfo-L-cysteine sulfite lyase (SCYSSL)
   2 Reduced glutathione + S-Sulfo-L-cysteine -> L-Cysteine + Oxidized glutathione + H+ + Sulfite  (cytosol)
   MetaNetX MNXR104299